# Cardiolipin Biosynthesis CL(16:0/i-19:0/21:0/21:0) (SMP0209058, PW210751)

Organism: Homo sapiens
Category: Metabolite Pathway / Metabolic

## Description
Cardiolipin (CL) is an important component of the inner mitochondrial membrane where it constitutes about 20% of the total lipid composition. It is essential for the optimal function of numerous enzymes that are involved in mitochondrial energy metabolism (Wikipedia). Cardiolipin biosynthesis occurs mainly in the mitochondria, but there also exists an alternative synthesis route for CDP-diacylglycerol that takes place in the endoplasmic reticulum. This second route may supplement this pathway. All membrane-localized enzymes are coloured dark green in the image. First, dihydroxyacetone phosphate (or glycerone phosphate) from glycolysis is used by the cytosolic enzyme glycerol-3-phosphate dehydrogenase [NAD(+)] to synthesize sn-glycerol 3-phosphate. Second, the mitochondrial outer membrane enzyme glycerol-3-phosphate acyltransferase esterifies an acyl-group to the sn-1 position of sn-glycerol 3-phosphate to form 1-acyl-sn-glycerol 3-phosphate (lysophosphatidic acid or LPA). Third, the enzyme 1-acyl-sn-glycerol-3-phosphate acyltransferase converts LPA into phosphatidic acid (PA or 1,2-diacyl-sn-glycerol 3-phosphate) by esterifying an acyl-group to the sn-2 position of the glycerol backbone. PA is then transferred to the inner mitochondrial membrane to continue cardiolipin synthesis. Fourth, magnesium-dependent phosphatidate cytidylyltransferase catalyzes the conversion of PA into CDP-diacylglycerol. Fifth, CDP-diacylglycerol--glycerol-3-phosphate 3-phosphatidyltransferase synthesizes phosphatidylglycerophosphate (PGP). Sixth, phosphatidylglycerophosphatase and protein-tyrosine phosphatase dephosphorylates PGP to form phosphatidylglycerol (PG). Last, cardiolipin synthase catalyzes the synthesis of cardiolipin by transferring a phosphatidyl group from a second CDP-diacylglycerol to PG. It requires a divalent metal cation cofactor.

## References
PMID 16678169, PMID 21173190, PMID 22409430, PMID 18238778, PMID 16460752, PMID 24549054, PMID 7772607, PMID 14702039, PMID 17974005